AGORA2 Yersinia enterocolitica NFO: Biotin metabolism
Organism: Yersinia enterocolitica NFO
9 reactions and 14 genes.

1. 8-amino-7-oxononanoate synthase (AOXSr), EC 2.3.1.47
   L-alanine + H+ + Pimeloyl-CoA ⇌ 8-Amino-7-oxononanoate + CO2 + CoA  (cytosol)
   Genes: NFO_RS14910 or WP_019081112.1

2. adenosylmethionine-8-amino-7-oxononanoate transaminase (AMAOTr), EC 2.6.1.62
   8-Amino-7-oxononanoate + S-Adenosyl-L-methionine ⇌ S-Adenosyl-4-methylthio-2-oxobutanoate + 7,8-Diaminononanoate  (cytosol)
   Genes: NFO_RS14920

3. dethiobiotin synthase (DBTS), EC 6.3.3.3
   ATP + CO2 + 7,8-Diaminononanoate → ADP + Dethiobiotin + 3 H+ + phosphate  (cytosol)
   Genes: NFO_RS14900 or NFO_RS03565

4. Biotin synthase (BTS4), EC 2.8.1.6
   S-Adenosyl-L-methionine + Dethiobiotin + Sulfur → Biotin + 5-Deoxyadenosine + H+ + L-methionine  (cytosol)
   Genes: WP_019081113.1 or NFO_RS14915

5. Biotin-amide amidohydrolase (BAAH)
   Biotin amide + H2O ⇌ Biotin + Ammonium  (cytosol)
   Genes: NFO_RS09210 or WP_019080278.1

6. Biotin sulfoxide reductase (BSORx), EC 1.-.-.-
   d-biotin d-sulfoxide + H+ + NADH → Biotin + H2O + NAD+  (cytosol)
   Genes: NFO_RS00400

7. Biotin sulfoxide reductase (BSORy), EC 1.-.-.-
   d-biotin d-sulfoxide + H+ + NADPH → Biotin + H2O + NADP+  (cytosol)
   Genes: NFO_RS00400

8. biotin-carboxyl-carrier-protein:carbon-dioxide ligase (ADP-forming) (BTNCLi)
   Holocarboxylase (biotin covalent bound to Lys residue of apoC) + ATP + Bicarbonate → ADP + Carboxybiotin-carboxyl-carrier protein + H+ + phosphate  (cytosol)
   Genes: (NFO_RS09090 and NFO_RS07870 and unknown gene and NFO_RS07865) or WP_019081251.1

9. Biotinidase (Biotin) (BTND1), EC 3.5.1.12
   Biocytin + H2O → Biotin + L-lysine  (cytosol)
   Genes: NFO_RS09210 or WP_019080278.1